AGORA2 Enterococcus faecalis T4: Drug metabolism
Organism: Enterococcus faecalis T4
6 reactions and 7 genes.

1. Alkaline Phosphatase (Fostamatinib) (ALKP_R788)
   O2 + R788 (Fostamatinib) → Carbon dioxide + proton + hydrogenphosphate + R406  (cytosol)
   Genes: 1169253.3.2556.peg

2. Chloramphenicol Microbiota nitroreduction (CAP_NR)
   Chloramphenicol + proton + Nicotinamide adenine dinucleotide phosphate - reduced ⇌ Water + Nicotinamide adenine dinucleotide phosphate + Nitrosochloramphenicol  (cytosol)
   Genes: 1169253.3.350.peg

3. Clonazepam Microbiota nitroreduction (CZP_NR)
   Clonazepam + 3 proton + 3 Nicotinamide adenine dinucleotide phosphate - reduced ⇌ 7-Aminoclonazepam + 2 Water + 3 Nicotinamide adenine dinucleotide phosphate  (cytosol)
   Genes: 1169253.3.350.peg

4. Cytidine Deaminase (Gemcitabine) (DFDCYTDD)
   Gemcitabine + Water + proton → 2,2-Difluorodeoxyuridine + Ammonium  (cytosol)
   Genes: 1169253.3.183.peg

5. Cytosine Deaminase (5-Fluorocytosine) (FCSND)
   5-Fluorocytosine + Water + proton → 5-Fluorouracil + Ammonium  (cytosol)
   Genes: 1169253.3.326.peg or 1169253.3.338.peg or 1169253.3.944.peg or 1169253.3.945.peg

6. Nitrazepam Microbiota nitroreduction (NZP_NR)
   3 proton + 3 Nicotinamide adenine dinucleotide phosphate - reduced + Nitrazepam, Benzalin, Neozepam ⇌ 7-Amino Nitrozepam + 2 Water + 3 Nicotinamide adenine dinucleotide phosphate  (cytosol)
   Genes: 1169253.3.350.peg

Genes: 1169253.3.2556.peg, 1169253.3.350.peg, 1169253.3.183.peg, 1169253.3.326.peg, 1169253.3.338.peg, 1169253.3.944.peg, 1169253.3.945.peg